Path2Models BMID000000142448: Biotin metabolism
Organism: Mycobacterium tuberculosis (strain ATCC 35801 / TMC 107 / Erdman)
9 reactions and 10 genes.
The model assigns no subsystems; reactions are grouped by the KEGG pathway of their KEGG reaction, so a group may be only a fragment of its pathway. Arrows are two-way because the pipeline did not curate directions.

reaction | equation | compartment | EC | gene rule | PMID
Biotinyl-5'-AMP:apo-[carboxylase] ligase (AMP-forming) | H(+) + AMP + Holo-[carboxylase] <-> biotinyl-5'-AMP + Apo-[carboxylase] | intracellular | 6.3.4.10, 6.3.4.11, 6.3.4.15, 6.3.4.9 | ERDMAN_3595 | -
biotin:CoA ligase (AMP-forming) | H(+) + ATP + biotin <-> diphosphate(3-) + biotinyl-5'-AMP | intracellular | 6.2.1.11, 6.3.4.10, 6.3.4.11, 6.3.4.15, 6.3.4.9 | ERDMAN_3595 | -
dethiobiotin:sulfur sulfurtransferase | 2 H(+) + dethiobiotin(1-) + 2 S-adenosyl-L-methionine + 2 e(-) + a sulfur acceptor <-> biotin + 2 5'-deoxyadenosine + 2 L-methionine zwitterion | intracellular | 2.8.1.6 | ERDMAN_1750 | -
7,8-Diaminononanoate:carbon-dioxide cyclo-ligase | 3 H(+) + dethiobiotin(1-) + ADP + phosphate <-> 7,8-diaminononanoate cation + CO(2) + ATP | intracellular | 6.3.3.3 | ERDMAN_1746 | -
6-Carboxyhexanoyl-CoA:L-alanine C-carboxyhexanoyltransferase (decarboxylating) | H(+) + L-alanine zwitterion + pimeloyl-CoA(5-) <-> 8-amino-7-oxononanoic acid zwitterion + CoA + CO(2) | intracellular | 2.3.1.47 | ERDMAN_0039 or ERDMAN_1745 | -
S-Adenosyl-L-methionine:8-amino-7-oxononanoate aminotransferase | 8-amino-7-oxononanoic acid zwitterion + S-adenosyl-L-methionine <-> 7,8-diaminononanoate cation + S-adenosyl-4-methylthio-2-oxobutanoate | intracellular | 2.6.1.62 | ERDMAN_1744 | -
RXN-11484.c | 8-amino-7-oxononanoic acid zwitterion + CO(2) + holo-[acyl-carrier protein] <-> Pimelyl-[acyl-carrier protein] + L-alanine zwitterion | intracellular | 2.3.1.47 | ERDMAN_0039 or ERDMAN_1745 | -
3-hydroxyglutaryl-[acp]-methyl-ester:NADP+ oxidoreductase | H(+) + NADPH + 3-Ketoglutaryl-[acp] methyl ester <-> NADP(+) + 3-Hydroxyglutaryl-[acp] methyl ester | intracellular | 1.1.1.100 | ERDMAN_0271 or ERDMAN_1511 or ERDMAN_3843 or ERDMAN_3904 | -
3-hydroxypimeloyl-[acp]-methyl-ester:NADP+ oxidoreductase | H(+) + NADPH + 3-Ketopimeloyl-[acp] methyl ester <-> NADP(+) + 3-Hydroxypimeloyl-[acp] methyl ester | intracellular | 1.1.1.100 | ERDMAN_0271 or ERDMAN_1511 or ERDMAN_3843 or ERDMAN_3904 | -